One subsystem of AGORA2 Salmonella enterica subsp enterica serovar Enteritidis str 17927, a genome-scale metabolic model of Salmonella enterica subsp enterica serovar Enteritidis str 17927, version 2.01: 23 reactions and 22 genes.

- 2 ATP + L-glutamine + H2O + Bicarbonate => 2 ADP + Carbamoyl phosphate + L-glutamate + 2 H+ + phosphate in the cytosol. Carbamoyl-Phosphate Synthase (Glutamine-Hydrolysing) (EC 6.3.5.5), encoded by 984212.3.3955_4.peg or 984212.3.3956_1.peg.
- L-aspartate + Carbamoyl phosphate => N-Carbamoyl-L-aspartate + H+ + phosphate in the cytosol. aspartate carbamoyltransferase (EC 2.1.3.2), encoded by 984212.3.4544_5.peg.
- (S)-dihydroorotate + H2O <=> N-Carbamoyl-L-aspartate + H+ in the cytosol. Dihydroorotase (EC 3.5.2.3), encoded by 984212.3.587_6.peg.
- ATP + L-glutamine + H2O + UTP => ADP + CTP + L-glutamate + 2 H+ + phosphate in the cytosol. CTP Synthase (Glutamine) (EC 6.3.4.2), encoded by 984212.3.2457_19.peg.
- (S)-dihydroorotate + Ubiquinone-8 => Orotate + Ubiquinol-8 in the cytosol. dihydoorotic acid dehydrogenase (quinone8) (EC 1.3.5.2), encoded by 984212.3.491_12.peg.
- Orotate + 5-Phospho-alpha-D-ribose 1-diphosphate => Orotidine 5-phosphate + Diphosphate in the cytosol. Orotidine-5-phosphate pyrophosphate phosphoribosyltransferase (EC 2.4.2.10), encoded by 984212.3.4053_13.peg.
- H+ + Orotidine 5-phosphate => CO2 + UMP in the cytosol. Orotidine-5-Phosphate Decarboxylase (EC 4.1.1.23), encoded by 984212.3.4647_14.peg.
- (S)-dihydroorotate + Menaquinone 8 => Menaquinol 8 + Orotate in the cytosol. dihydroorotic acid (menaquinone-8) (EC 1.3.5.2), encoded by 984212.3.491_12.peg.
- ATP + Uridine => ADP + H+ + UMP in the cytosol. Uridine Kinase (ATP:Uridine) (EC 2.7.1.213, 2.7.1.48), encoded by SEEE7927_RS41200 or WP_000132082.1 or (WP_000806786.1 or SEEE7927_RS36040).
- Cytidine + dCTP => CMP + dCDP + H+ in the cytosol. cytidine kinase (dCTP:Cytidine) (EC 2.7.1.48), encoded by SEEE7927_RS41200 or (WP_000806786.1 or SEEE7927_RS36040).
- Cytidine + dUTP => CMP + dUDP + H+ in the cytosol. cytidine kinase (dUTP:Cytidine) (EC 2.7.1.48), encoded by SEEE7927_RS41200 or (SEEE7927_RS36040 or WP_000806786.1).
- Cytidine + dATP => CMP + dADP + H+ in the cytosol. cytidine kinase (dATP:Cytidine) (EC 2.7.1.48), encoded by SEEE7927_RS41200 or (WP_000806786.1 or SEEE7927_RS36040).
- Cytidine + dGTP => CMP + dGDP + H+ in the cytosol. cytidine kinase (dGTP:Cytidine) (EC 2.7.1.48), encoded by SEEE7927_RS41200 or (SEEE7927_RS36040 or WP_000806786.1).
- Cytidine + dTTP => CMP + dTDP + H+ in the cytosol. cytidine kinase (dTTP:Cytidine) (EC 2.7.1.48), encoded by SEEE7927_RS41200 or (WP_000806786.1 or SEEE7927_RS36040).
- GTP + Uridine => GDP + H+ + UMP in the cytosol. uridine kinase (GTP:Uridine) (EC 2.7.1.48), encoded by SEEE7927_RS41200 or WP_000132082.1 or (SEEE7927_RS36040 or WP_000806786.1).
- ITP(3-) + Uridine => H+ + IDP(3-) + UMP in the cytosol. uridine kinase (ITP:Uridine) (EC 2.7.1.48), encoded by SEEE7927_RS41200 or WP_000132082.1 or (SEEE7927_RS36040 or WP_000806786.1).
- Uridine + UTP => H+ + UDP + UMP in the cytosol. uridine kinase (UTP:Uridine) (EC 2.7.1.48), encoded by SEEE7927_RS41200 or (SEEE7927_RS36040 or WP_000806786.1).
- dCTP + Uridine => dCDP + H+ + UMP in the cytosol. uridine kinase (dCTP:Uridine) (EC 2.7.1.48), encoded by SEEE7927_RS41200 or (WP_000806786.1 or SEEE7927_RS36040).
- dUTP + Uridine => dUDP + H+ + UMP in the cytosol. uridine kinase (dUTP:Uridine) (EC 2.7.1.48), encoded by SEEE7927_RS41200 or (WP_000806786.1 or SEEE7927_RS36040).
- dATP + Uridine => dADP + H+ + UMP in the cytosol. uridine kinase (dATP:Uridine) (EC 2.7.1.48), encoded by SEEE7927_RS41200 or (SEEE7927_RS36040 or WP_000806786.1).
- dGTP + Uridine => dGDP + H+ + UMP in the cytosol. uridine kinase (dGTP:Uridine) (EC 2.7.1.48), encoded by SEEE7927_RS41200 or (SEEE7927_RS36040 or WP_000806786.1).
- dTTP + Uridine => dTDP + H+ + UMP in the cytosol. uridine kinase (dTTP:Uridine) (EC 2.7.1.48), encoded by SEEE7927_RS41200 or (SEEE7927_RS36040 or WP_000806786.1).
- alpha-D-Ribose 5-phosphate + uracil <=> H2O + Pseudouridine 5-phosphate in the cytosol. yUMP synthetase (EC 4.2.1.70), encoded by (SEEE7927_RS32690 and SEEE7927_RS34495) or ((SEEE7927_RS27120 or WP_000846319.1) and SEEE7927_RS40735 and SEEE7927_RS42930 and (SEEE7927_RS34840 or WP_000079130.1) and SEEE7927_RS42660 and SEEE7927_RS37610).

Subsystem: Pyrimidine synthesis